One subsystem of Path2Models BMID000000140461, a genome-scale metabolic model of Kangiella koreensis (strain DSM 16069 / KCTC 12182 / SW-125): 28 reactions and 41 genes.
The model assigns no subsystems; reactions are grouped by the KEGG pathway of their KEGG reaction, so a group may be only a fragment of its pathway. Arrows are two-way because the pipeline did not curate directions.

1. L-serine hydro-lyase [adding 1-C-(indol-3-yl)glycerol 3-phosphate; L-tryptophan and glyceraldehyde-3-phosphate-forming], EC 4.2.1.20
   H2O + D-glyceraldehyde 3-phosphate + L-tryptophan zwitterion ⇌ L-serine + (1S,2R)-1-C-(indol-3-yl)glycerol 3-phosphate(2-)  (intracellular)
   Genes: Kkor_1642 or Kkor_1643 or MetaCyc_GHCO_1681_MONOMER or MetaCyc_GHCO_1680_MONOMER
   KEGG R02722

2. (1S,2R)-1-C-(indol-3-yl)glycerol 3-phosphate D-glyceraldehyde-3-phosphate-lyase, EC 4.1.2.8, 4.2.1.20
   indole + D-glyceraldehyde 3-phosphate ⇌ (1S,2R)-1-C-(indol-3-yl)glycerol 3-phosphate(2-)  (intracellular)
   Genes: Kkor_1642 or MetaCyc_GHCO_1681_MONOMER or MetaCyc_GHCO_1680_MONOMER
   KEGG R02340

3. 1-(2-Carboxyphenylamino)-1-deoxy-D-ribulose-5-phosphate carboxy-lyase(cyclizing), EC 4.1.1.48
   H(+) + 1-(2-carboxylatophenylamino)-1-deoxy-D-ribulose 5-phosphate(3-) ⇌ CO(2) + H2O + (1S,2R)-1-C-(indol-3-yl)glycerol 3-phosphate(2-)  (intracellular)
   Genes: Kkor_1644 or MetaCyc_GHCO_1682_MONOMER
   KEGG R03508

4. prephenate hydro-lyase (decarboxylating; phenylpyruvate-forming), EC 1.3.1.12, 4.2.1.51, 4.2.1.91
   H(+) + prephenate ⇌ CO(2) + H2O + keto-phenylpyruvate  (intracellular)
   Genes: Kkor_1584 or MetaCyc_GHCO_1621_MONOMER
   KEGG R01373

5. L-arogenate hydro-lyase (decarboxylating; L-phenylalanine-forming), EC 4.2.1.51, 4.2.1.91
   H(+) + L-arogenate(1-) ⇌ CO(2) + H2O + L-phenylalanine  (intracellular)
   Genes: Kkor_1584
   KEGG R00691

6. L-Phenylalanine:2-oxoglutarate aminotransferase, EC 2.6.1.1, 2.6.1.24, 2.6.1.42, 2.6.1.5, 2.6.1.57, 2.6.1.58, 2.6.1.60, 2.6.1.7, 2.6.1.9
   2-oxoglutarate + L-phenylalanine ⇌ keto-phenylpyruvate + L-glutamate  (intracellular)
   Genes: Kkor_0855 or Kkor_0896 or Kkor_0910
   KEGG R00694

7. L-tyrosine:2-oxoglutarate aminotransferase, EC 2.6.1.1, 2.6.1.5, 2.6.1.57, 2.6.1.9
   2-oxoglutarate + L-tyrosine zwitterion ⇌ 3-(4-hydroxyphenyl)pyruvate + L-glutamate  (intracellular)
   Genes: Kkor_0910 or Kkor_0855 or Kkor_0896
   KEGG R00734

8. L-Tyrosine:oxygen oxidoreductase (deaminating), EC 1.4.3.2
   H(+) + H2O + dioxygen + L-tyrosine zwitterion ⇌ H(+) + NH4(+) + 3-(4-hydroxyphenyl)pyruvate + hydrogen peroxide  (intracellular)
   Genes: Kkor_0855 or Kkor_0896 or Kkor_0910
   KEGG R00729

9. L-tyrosine:pyruvate aminotransferase, EC 2.6.1.58
   pyruvate + L-tyrosine zwitterion ⇌ 3-(4-hydroxyphenyl)pyruvate + L-alanine zwitterion  (intracellular)
   Genes: Kkor_0855 or Kkor_0896 or Kkor_0910
   KEGG R09254

10. L-phenylalanine:pyruvate aminotransferase, EC 2.6.1.58
   pyruvate + L-phenylalanine ⇌ keto-phenylpyruvate + L-alanine zwitterion  (intracellular)
   Genes: Kkor_0855 or Kkor_0896 or Kkor_0910
   KEGG R00692

11. L-phenylalanine:NAD+ oxidoreductase (deaminating), EC 1.4.1.20, 1.4.1.9
   H2O + NAD(+) + L-phenylalanine ⇌ H(+) + NADH(2-) + NH4(+) + keto-phenylpyruvate  (intracellular)
   Genes: Kkor_0855 or Kkor_0896 or Kkor_0910
   KEGG R00688

12. shikimate:NAD+ 3-oxidoreductase, EC 1.1.1.-, 1.1.1.25, 1.1.1.282
   H(+) + NADH(2-) + 3-Dehydroshikimate ⇌ shikimate + NAD(+)  (intracellular)
   Genes: Kkor_0160
   KEGG R06847

13. ATP:shikimate 3-phosphotransferase, EC 2.7.1.71
   H(+) + 3-phosphoshikimate + ADP ⇌ ATP + shikimate  (intracellular)
   Genes: Kkor_2240 or MetaCyc_GHCO_2289_MONOMER
   KEGG R02412

14. Shikimate:NADP+ 3-oxidoreductase, EC 1.1.1.25, 1.1.1.282
   H(+) + NADPH + 3-Dehydroshikimate ⇌ NADP(+) + shikimate  (intracellular)
   Genes: Kkor_0160 or MetaCyc_GHCO_160_MONOMER
   KEGG R02413

15. Shikimate:pyrroloquinoline-quinone 3-oxidoreductase, EC 1.1.5.8, 1.1.99.25
   3-Dehydroshikimate + pyrroloquinoline quinol(3-) ⇌ pyrroloquinoline quinone + shikimate  (intracellular)
   Genes: Kkor_0160
   KEGG R02415

16. chorismate pyruvate-lyase (amino-accepting; anthranilate-forming), EC 4.1.3.27
   H(+) + anthranilate + H2O + pyruvate ⇌ NH4(+) + chorismate(2-)  (intracellular)
   Genes: Kkor_1646 or Kkor_1647
   KEGG R00985

17. 5-O-(1-Carboxyvinyl)-3-phosphoshikimate phosphate-lyase (chorismate-forming), EC 4.2.3.5
   chorismate(2-) + phosphate ⇌ 5-O-(1-carboxylatovinyl)-3-phosphonatoshikimate  (intracellular)
   Genes: Kkor_1639 or MetaCyc_GHCO_1677_MONOMER
   KEGG R01714

18. Phosphoenolpyruvate:3-phosphoshikimate 5-O-(1-carboxyvinyl)-transferase, EC 2.5.1.19
   3-phosphoshikimate + phosphoenolpyruvate ⇌ 5-O-(1-carboxylatovinyl)-3-phosphonatoshikimate + phosphate  (intracellular)
   Genes: Kkor_1640 or MetaCyc_GHCO_1678_MONOMER
   KEGG R03460

19. Chorismate pyruvate-lyase (amino-accepting), EC 4.1.3.27
   H(+) + anthranilate + pyruvate + L-glutamate ⇌ chorismate(2-) + L-glutamine zwitterion  (intracellular)
   Genes: Kkor_1646 or Kkor_1647 or MetaCyc_GHCO_143_MONOMER or MetaCyc_GHCO_152_MONOMER or MetaCyc_GHCO_1684_MONOMER or MetaCyc_GHCO_1685_MONOMER
   KEGG R00986

20. Chorismate pyruvatemutase, EC 5.4.99.5
   chorismate(2-) ⇌ prephenate  (intracellular)
   Genes: Kkor_1584 or MetaCyc_GHCO_1483_MONOMER or MetaCyc_GHCO_1736_MONOMER
   KEGG R01715

21. L-Phenylalanine:oxygen oxidoreductase (deaminating), EC 1.4.3.2
   H2O + dioxygen + L-phenylalanine ⇌ NH4(+) + keto-phenylpyruvate + hydrogen peroxide  (intracellular)
   Genes: Kkor_0855 or Kkor_0896 or Kkor_0910
   KEGG R00689

22. L-Phenylalanine,tetrahydrobiopterin:oxygen oxidoreductase (4-hydroxylating), EC 1.14.16.1
   5,6,7,8-tetrahydrobiopterin + dioxygen + L-phenylalanine ⇌ H2O + D-erythro-7,8-dihydrobiopterin + L-tyrosine zwitterion  (intracellular)
   Genes: Kkor_1221 or Kkor_1520
   KEGG R01795

23. L-serine hydro-lyase (adding indole; L-tryptophan-forming), EC 4.2.1.122, 4.2.1.20
   H2O + L-tryptophan zwitterion ⇌ indole + L-serine  (intracellular)
   Genes: Kkor_1643 or Kkor_1642 or MetaCyc_GHCO_1681_MONOMER or MetaCyc_GHCO_1680_MONOMER
   KEGG R00674

24. Phosphoenolpyruvate:D-erythrose-4-phosphate C-(1-carboxyvinyl)transferase (phosphate hydrolysing, 2-carboxy-2-oxoethyl-forming), EC 2.5.1.54, 4.1.2.15
   H2O + D-erythrose 4-phosphate(2-) + phosphoenolpyruvate ⇌ 7-phospho-2-dehydro-3-deoxy-D-arabino-heptonate + phosphate  (intracellular)
   Genes: Kkor_1585 or Kkor_1648 or Kkor_2121 or MetaCyc_GHCO_1686_MONOMER or MetaCyc_GHCO_1622_MONOMER or MetaCyc_GHCO_2169_MONOMER
   KEGG R01826

25. 2-Dehydro-3-deoxy-D-arabino-heptonate 7-phosphate phosphate-lyase (cyclyzing), EC 4.2.3.4, 4.6.1.3
   (-)-3-dehydroquinate + phosphate ⇌ 7-phospho-2-dehydro-3-deoxy-D-arabino-heptonate  (intracellular)
   Genes: Kkor_2239 or MetaCyc_GHCO_2288_MONOMER
   KEGG R03083

26. N-(5-Phospho-D-ribosyl)anthranilate:pyrophosphate phosphoribosyl-transferase, EC 2.4.2.18
   anthranilate + 5-phosphoribosyl diphosphate ⇌ diphosphate(3-) + N-(5-phosphonato-beta-D-ribosyl)anthranilate  (intracellular)
   Genes: Kkor_1645 or MetaCyc_GHCO_1683_MONOMER
   KEGG R01073

27. N-(5-Phospho-beta-D-ribosyl)anthranilate ketol-isomerase, EC 5.3.1.24
   N-(5-phosphonato-beta-D-ribosyl)anthranilate ⇌ 1-(2-carboxylatophenylamino)-1-deoxy-D-ribulose 5-phosphate(3-)  (intracellular)
   Genes: Kkor_1644
   KEGG R03509

28. 3-Dehydroquinate hydro-lyase, EC 4.2.1.10
   H2O + 3-Dehydroshikimate ⇌ (-)-3-dehydroquinate  (intracellular)
   Genes: Kkor_0256 or MetaCyc_GHCO_257_MONOMER
   KEGG R03084

Subsystem: Phenylalanine, tyrosine and tryptophan biosynthesis